One subsystem of 2775506928_genes (wtscott31/megasphaera-mjr8396c-gem), a genome-scale metabolic model of an organism or community that the file does not name: 3 reactions.

1. L-Leucine:2-oxoglutarate aminotransferase, EC 2.6.1.6, 2.6.1.42
   2-Oxoglutarate + L-Leucine ⇌ L-Glutamate + 4MOP  (cytosol)
   KEGG R01090; MetaNetX MNXR96229

2. L-Valine:2-oxoglutarate aminotransferase, EC 2.6.1.6, 2.6.1.42
   2-Oxoglutarate + L-Valine ⇌ L-Glutamate + 3-Methyl-2-oxobutanoate  (cytosol)
   KEGG R01214; MetaNetX MNXR96230

3. L-Isoleucine:2-oxoglutarate aminotransferase, EC 2.6.1.6, 2.6.1.42
   2-Oxoglutarate + L-Isoleucine ⇌ L-Glutamate + 3MOP  (cytosol)
   KEGG R02199; MetaNetX MNXR96228

Subsystem: L-leucine degradation V (oxidative Stickland reaction)